Alternate Carbon, Levulinate Metabolism in an organism or community that the file does not name
Subsystem of SRR9206489.asm1 (Gibbons-Lab/2021_microbiome_course_data), a genome-scale metabolic model of an organism or community that the file does not name. It holds 7 reactions and 2 genes.
The model file names no subsystems; reactions are grouped by the subsystem or pathway that their identifiers have in BiGG, VMH, KEGG or MetaCyc, so a group may be only a fragment of its pathway.

1. Levulinate CoA ligase
   4 Oxopentanoate + ATP + CoA → 4 Oxopentanoyl CoA + AMP + Diphosphate  (cytosol)
   Genes: k141_84_23

2. 4 Oxopentanoyl CoA 4 dehydrogenase (NAD)
   4 Oxopentanoyl CoA + H+ + NADH → 4 Hydroxypentanoyl CoA + NAD+  (cytosol)
   Genes: k141_57_77

3. 4 Hydroxypentanoyl CoA kinase
   4 Hydroxypentanoyl CoA + ATP → 4 Phosphooxypentanoyl CoA + ADP + H+  (cytosol)

4. 4 (Phosphooxy pentanoyl CoA mutase
   4 Phosphooxypentanoyl CoA → 3 Pentenoyl CoA + Phosphate  (cytosol)

5. 4 (Phosphooxy pentanoyl CoA mutase
   3 Pentenoyl CoA ⇌ 2 Pentenoyl CoA  (cytosol)

6. 4 (Phosphooxy pentanoyl CoA mutase
   2 Pentenoyl CoA + H2O → 3-Hydroxypentoyl-CoA  (cytosol)

7. 4 Oxopentanoyl CoA 4 dehydrogenase (NADP)
   4 Oxopentanoyl CoA + H+ + NADPH → 4 Hydroxypentanoyl CoA + NADP+  (cytosol)
   Genes: k141_57_77

Genes: k141_57_77, k141_84_23